Path2Models BMID000000142246: Phenylalanine, tyrosine and tryptophan biosynthesis
Organism: Bibersteinia trehalosi USDA-ARS-USMARC-192
29 reactions and 18 genes.
The model assigns no subsystems; reactions are grouped by the KEGG pathway of their KEGG reaction, so a group may be only a fragment of its pathway. Arrows are two-way because the pipeline did not curate directions.

1. L-serine hydro-lyase [adding 1-C-(indol-3-yl)glycerol 3-phosphate; L-tryptophan and glyceraldehyde-3-phosphate-forming] (MNXR5139_i), EC 4.2.1.20
   H2O + D-glyceraldehyde 3-phosphate + L-tryptophan zwitterion <-> L-serine + (1S,2R)-1-C-(indol-3-yl)glycerol 3-phosphate(2-)  (intracellular)
   Genes: WQG_9050 or WQG_9060

2. (1S,2R)-1-C-(indol-3-yl)glycerol 3-phosphate D-glyceraldehyde-3-phosphate-lyase (MNXR5141_i), EC 4.1.2.8, 4.2.1.20
   indole + D-glyceraldehyde 3-phosphate <-> (1S,2R)-1-C-(indol-3-yl)glycerol 3-phosphate(2-)  (intracellular)
   Genes: WQG_9060

3. 1-(2-Carboxyphenylamino)-1-deoxy-D-ribulose-5-phosphate carboxy-lyase(cyclizing) (MNXR3091_i), EC 4.1.1.48
   H(+) + 1-(2-carboxylatophenylamino)-1-deoxy-D-ribulose 5-phosphate(3-) <-> CO(2) + H2O + (1S,2R)-1-C-(indol-3-yl)glycerol 3-phosphate(2-)  (intracellular)
   Genes: WQG_8740

4. prephenate hydro-lyase (decarboxylating; phenylpyruvate-forming) (MNXR4404_i), EC 1.3.1.12, 4.2.1.51, 4.2.1.91
   H(+) + prephenate <-> CO(2) + H2O + keto-phenylpyruvate  (intracellular)
   Genes: WQG_6110

5. L-arogenate hydro-lyase (decarboxylating; L-phenylalanine-forming) (MNXR8552_i), EC 4.2.1.51, 4.2.1.91
   H(+) + L-arogenate(1-) <-> CO(2) + H2O + L-phenylalanine  (intracellular)
   Genes: WQG_6110

6. Prephenate:NAD+ oxidoreductase(decarboxylating) (MNXR4402_i), EC 1.3.1.12, 1.3.1.43, 1.3.1.52
   prephenate + NAD(+) <-> NADH(2-) + CO(2) + 3-(4-hydroxyphenyl)pyruvate  (intracellular)
   Genes: WQG_14380

7. L-tyrosine:2-oxoglutarate aminotransferase (MNXR32524_i), EC 2.6.1.1, 2.6.1.5, 2.6.1.57, 2.6.1.9
   2-oxoglutarate + L-tyrosine zwitterion <-> 3-(4-hydroxyphenyl)pyruvate + L-glutamate  (intracellular)
   Genes: WQG_11150 or WQG_4970

8. Prephenate:NADP+ oxidoreductase(decarboxylating) (MNXR4403_i), EC 1.3.1.13, 1.3.1.43
   CO(2) + 3-(4-hydroxyphenyl)pyruvate + NADPH <-> NADP(+) + prephenate  (intracellular)
   Genes: WQG_14380

9. Shikimate:NADP+ 3-oxidoreductase (MNXR55917_i), EC 1.1.1.25, 1.1.1.282
   H(+) + NADPH + 3-Dehydroshikimate <-> NADP(+) + shikimate  (intracellular)
   Genes: WQG_17830

10. ATP:shikimate 3-phosphotransferase (MNXR4842_i), EC 2.7.1.71
   H(+) + 3-phosphoshikimate + ADP <-> ATP + shikimate  (intracellular)
   Genes: WQG_18050

11. Shikimate:pyrroloquinoline-quinone 3-oxidoreductase (MNXR59365_i), EC 1.1.5.8, 1.1.99.25
   3-Dehydroshikimate + pyrroloquinoline quinol(3-) <-> pyrroloquinoline quinone + shikimate  (intracellular)
   Genes: WQG_17830

12. shikimate:NAD+ 3-oxidoreductase (MNXR56274_i), EC 1.1.1.-, 1.1.1.25, 1.1.1.282
   H(+) + NADH(2-) + 3-Dehydroshikimate <-> shikimate + NAD(+)  (intracellular)
   Genes: WQG_17830

13. L-phenylalanine:NAD+ oxidoreductase (deaminating) (MNXR7121_i), EC 1.4.1.20, 1.4.1.9
   H2O + NAD(+) + L-phenylalanine <-> H(+) + NADH(2-) + NH4(+) + keto-phenylpyruvate  (intracellular)
   Genes: WQG_11150 or WQG_4970

14. chorismate pyruvate-lyase (amino-accepting; anthranilate-forming) (MNXR729_i), EC 4.1.3.27
   H(+) + anthranilate + H2O + pyruvate <-> NH4(+) + chorismate(2-)  (intracellular)
   Genes: WQG_15010 or WQG_15020

15. 5-O-(1-Carboxyvinyl)-3-phosphoshikimate phosphate-lyase (chorismate-forming) (MNXR1160_i), EC 4.2.3.5
   chorismate(2-) + phosphate <-> 5-O-(1-carboxylatovinyl)-3-phosphonatoshikimate  (intracellular)
   Genes: WQG_11460

16. Phosphoenolpyruvate:3-phosphoshikimate 5-O-(1-carboxyvinyl)-transferase (MNXR4464_i), EC 2.5.1.19
   3-phosphoshikimate + phosphoenolpyruvate <-> 5-O-(1-carboxylatovinyl)-3-phosphonatoshikimate + phosphate  (intracellular)
   Genes: WQG_11160

17. Chorismate pyruvate-lyase (amino-accepting) (MNXR32743_i), EC 4.1.3.27
   H(+) + anthranilate + pyruvate + L-glutamate <-> chorismate(2-) + L-glutamine zwitterion  (intracellular)
   Genes: WQG_15010 or WQG_15020

18. Chorismate pyruvatemutase (MNXR1159_i), EC 5.4.99.5
   chorismate(2-) <-> prephenate  (intracellular)
   Genes: WQG_14380 or WQG_6110

19. L-Phenylalanine:oxygen oxidoreductase (deaminating) (MNXR10200_i), EC 1.4.3.2
   H2O + dioxygen + L-phenylalanine <-> NH4(+) + keto-phenylpyruvate + hydrogen peroxide  (intracellular)
   Genes: WQG_11150 or WQG_4970

20. L-Tyrosine:oxygen oxidoreductase (deaminating) (MNXR14134_i), EC 1.4.3.2
   H(+) + H2O + dioxygen + L-tyrosine zwitterion <-> H(+) + NH4(+) + 3-(4-hydroxyphenyl)pyruvate + hydrogen peroxide  (intracellular)
   Genes: WQG_11150 or WQG_4970

21. L-tyrosine:pyruvate aminotransferase (MNXR18726_i), EC 2.6.1.58
   pyruvate + L-tyrosine zwitterion <-> 3-(4-hydroxyphenyl)pyruvate + L-alanine zwitterion  (intracellular)
   Genes: WQG_11150 or WQG_4970

22. L-phenylalanine:pyruvate aminotransferase (MNXR8072_i), EC 2.6.1.58
   pyruvate + L-phenylalanine <-> keto-phenylpyruvate + L-alanine zwitterion  (intracellular)
   Genes: WQG_11150 or WQG_4970

23. L-Phenylalanine:2-oxoglutarate aminotransferase (MNXR32168_i), EC 2.6.1.1, 2.6.1.24, 2.6.1.42, 2.6.1.5, 2.6.1.57, 2.6.1.58, 2.6.1.60, 2.6.1.7, 2.6.1.9
   2-oxoglutarate + L-phenylalanine <-> keto-phenylpyruvate + L-glutamate  (intracellular)
   Genes: WQG_11150 or WQG_4970

24. L-serine hydro-lyase (adding indole; L-tryptophan-forming) (MNXR5140_i), EC 4.2.1.122, 4.2.1.20
   H2O + L-tryptophan zwitterion <-> indole + L-serine  (intracellular)
   Genes: WQG_9050 or WQG_9060

25. Phosphoenolpyruvate:D-erythrose-4-phosphate C-(1-carboxyvinyl)transferase (phosphate hydrolysing, 2-carboxy-2-oxoethyl-forming) (MNXR1486_i), EC 2.5.1.54, 4.1.2.15
   H2O + D-erythrose 4-phosphate(2-) + phosphoenolpyruvate <-> 7-phospho-2-dehydro-3-deoxy-D-arabino-heptonate + phosphate  (intracellular)
   Genes: WQG_10970 or WQG_14390

26. 2-Dehydro-3-deoxy-D-arabino-heptonate 7-phosphate phosphate-lyase (cyclyzing) (MNXR1594_i), EC 4.2.3.4, 4.6.1.3
   (-)-3-dehydroquinate + phosphate <-> 7-phospho-2-dehydro-3-deoxy-D-arabino-heptonate  (intracellular)
   Genes: WQG_18040

27. N-(5-Phospho-D-ribosyl)anthranilate:pyrophosphate phosphoribosyl-transferase (MNXR55047_i), EC 2.4.2.18
   anthranilate + 5-phosphoribosyl diphosphate <-> diphosphate(3-) + N-(5-phosphonato-beta-D-ribosyl)anthranilate  (intracellular)
   Genes: WQG_14990

28. N-(5-Phospho-beta-D-ribosyl)anthranilate ketol-isomerase (MNXR4422_i), EC 5.3.1.24
   N-(5-phosphonato-beta-D-ribosyl)anthranilate <-> 1-(2-carboxylatophenylamino)-1-deoxy-D-ribulose 5-phosphate(3-)  (intracellular)
   Genes: WQG_8740

29. 3-Dehydroquinate hydro-lyase (MNXR55233_i), EC 4.2.1.10
   H2O + 3-Dehydroshikimate <-> (-)-3-dehydroquinate  (intracellular)
   Genes: WQG_4510

Genes: WQG_9050, WQG_9060, WQG_11150, WQG_4970, WQG_10970, WQG_14390, WQG_11460, WQG_8740, WQG_14990, WQG_15010, WQG_15020, WQG_14380, WQG_6110, WQG_11160, WQG_18050, WQG_17830, WQG_4510, WQG_18040